SRR9275068.asm1 (Gibbons-Lab/2021_microbiome_course_data): Glycerophospholipid metabolism
Organism: an organism or community that the file does not name
88 reactions and 8 genes.
The model file names no subsystems; reactions are grouped by the subsystem or pathway that their identifiers have in BiGG, VMH, KEGG or MetaCyc, so a group may be only a fragment of its pathway.

- 2-Acyl-sn-glycero-3-phosphoethanolamine (n-C12:0) + ATP + Dodecanoate (n-C12:0) => AMP + Phosphatidylethanolamine (didodecanoyl, n-C12:0) + Diphosphate in the cytosol. 2-acyl-glycerophospho-ethanolamine acyltransferase (n-C12:0), encoded by k141_11_18. MetaNetX MNXR94757.
- 2-Acyl-sn-glycero-3-phosphoethanolamine (n-C14:0) + ATP + Tetradecanoate (n-C14:0) => AMP + Phosphatidylethanolamine (ditetradecanoyl, n-C14:0) + Diphosphate in the cytosol. 2-acyl-glycerophospho-ethanolamine acyltransferase (n-C14:0), encoded by k141_11_18. MetaNetX MNXR94758.
- 2-Acyl-sn-glycero-3-phosphoethanolamine (n-C16:0) + ATP + Hexadecanoate (n-C16:0) => AMP + Phosphatidylethanolamine (dihexadecanoyl, n-C16:0) + Diphosphate in the cytosol. 2-acyl-glycerophospho-ethanolamine acyltransferase (n-C16:0) (EC 2.3.1.40), encoded by k141_11_18. MetaNetX MNXR94760.
- 2-Acyl-sn-glycero-3-phosphoethanolamine (n-C18:0) + ATP + Octadecanoate (n-C18:0) => AMP + Phosphatidylethanolamine (dioctadecanoyl, n-C18:0) + Diphosphate in the cytosol. 2-acyl-glycerophospho-ethanolamine acyltransferase (n-C18:0) (EC 2.3.1.40), encoded by k141_11_18. MetaNetX MNXR94762.
- 2-Acyl-sn-glycero-3-phosphoethanolamine (n-C18:1) + ATP + Octadecenoate (n-C18:1) => AMP + Phosphatidylethanolamine (dioctadec-11-enoyl, n-C18:1) + Diphosphate in the cytosol. 2-acyl-glycerophospho-ethanolamine acyltransferase (n-C18:1), encoded by k141_11_18. MetaNetX MNXR94763.
- 2-Acyl-sn-glycero-3-phosphoglycerol (n-C12:0) + ATP + Dodecanoate (n-C12:0) => AMP + Phosphatidylglycerol (didodecanoyl, n-C12:0) + Diphosphate in the cytosol. 2-acyl-glycerophospho-glycerol acyltransferase (n-C12:0), encoded by k141_11_18. MetaNetX MNXR94771.
- 2-Acyl-sn-glycero-3-phosphoglycerol (n-C14:0) + ATP + Tetradecanoate (n-C14:0) => AMP + Phosphatidylglycerol (ditetradecanoyl, n-C14:0) + Diphosphate in the cytosol. 2-acyl-glycerophospho-glycerol acyltransferase (n-C14:0), encoded by k141_11_18. MetaNetX MNXR94772.
- 2-Acyl-sn-glycero-3-phosphoglycerol (n-C16:0) + ATP + Hexadecanoate (n-C16:0) => AMP + Phosphatidylglycerol (dihexadecanoyl, n-C16:0) + Diphosphate in the cytosol. 2-acyl-glycerophospho-glycerol acyltransferase (n-C16:0), encoded by k141_11_18. MetaNetX MNXR94774.
- 2-Acyl-sn-glycero-3-phosphoglycerol (n-C18:0) + ATP + Octadecanoate (n-C18:0) => AMP + Phosphatidylglycerol (dioctadecanoyl, n-C18:0) + Diphosphate in the cytosol. 2-acyl-glycerophospho-glycerol acyltransferase (n-C18:0), encoded by k141_11_18. MetaNetX MNXR94776.
- 2-Acyl-sn-glycero-3-phosphoglycerol (n-C18:1) + ATP + Octadecenoate (n-C18:1) => AMP + Phosphatidylglycerol (dioctadec-11-enoyl, n-C18:1) + Diphosphate in the cytosol. 2-acyl-glycerophospho-glycerol acyltransferase (n-C18:1), encoded by k141_11_18. MetaNetX MNXR94777.
- 1,2-Diacyl-sn-glycerol (ditetradecanoyl, n-C14:0) + ATP => ADP + H+ + 1,2-ditetradecanoyl-sn-glycerol 3-phosphate in the cytosol. Diacylglycerol kinase (n-C14:0), no gene assigned. MetaNetX MNXR97092.
- CTP + H+ + 1,2-ditetradecanoyl-sn-glycerol 3-phosphate => CDP-1,2-ditetradecanoylglycerol + Diphosphate in the cytosol. CDP-diacylglycerol synthetase (n-C14:0) (EC 2.7.7.41), encoded by k141_31_48. MetaNetX MNXR97155.
- CDP-1,2-ditetradecanoylglycerol + Glycerol 3-phosphate => CMP + H+ + Phosphatidylglycerophosphate (ditetradecanoyl, n-C14:0) in the cytosol. Phosphatidylglycerol synthase (n-C14:0), encoded by k141_31_116 or k141_58_31. MetaNetX MNXR102590.
- 1,2-Diacyl-sn-glycerol (ditetradec-7-enoyl, n-C14:1) + ATP => ADP + H+ + 1,2-ditetradec-7-enoyl-sn-glycerol 3-phosphate in the cytosol. Diacylglycerol kinase (n-C14:1), no gene assigned. MetaNetX MNXR97093.
- CTP + H+ + 1,2-ditetradec-7-enoyl-sn-glycerol 3-phosphate => CDP-1,2-ditetradec-7-enoylglycerol + Diphosphate in the cytosol. CDP-diacylglycerol synthetase (n-C14:1) (EC 2.7.7.41), encoded by k141_31_48. MetaNetX MNXR97156.
- CDP-1,2-ditetradec-7-enoylglycerol + Glycerol 3-phosphate => CMP + H+ + Phosphatidylglycerophosphate (ditetradec-7-enoyl, n-C14:1) in the cytosol. Phosphatidylglycerol synthase (n-C14:1), encoded by k141_31_116 or k141_58_31. MetaNetX MNXR102591.
- 1,2-Diacyl-sn-glycerol (dihexadecanoyl, n-C16:0) + ATP => ADP + H+ + 1,2-dihexadecanoyl-sn-glycerol 3-phosphate in the cytosol. Diacylglycerol kinase (n-C16:0) (EC 2.7.1.107), encoded by k141_12_42. MetaNetX MNXR97094.
- CTP + H+ + 1,2-dihexadecanoyl-sn-glycerol 3-phosphate => CDP-1,2-dihexadecanoylglycerol + Diphosphate in the cytosol. CDP-diacylglycerol synthetase (n-C16:0) (EC 2.7.7.41), encoded by k141_31_48. MetaNetX MNXR97157.
- CDP-1,2-dihexadecanoylglycerol + Myo-Inositol => CMP + H+ + Phosphatidyl 1D myo inositol in the cytosol. CDPPT160, no gene assigned. MetaNetX MNXR96560.
- CDP-1,2-dihexadecanoylglycerol + Glycerol 3-phosphate => CMP + H+ + Phosphatidylglycerophosphate (dihexadecanoyl, n-C16:0) in the cytosol. Phosphatidylglycerol synthase (n-C16:0) (EC 2.7.8.5), encoded by k141_31_116 or k141_58_31. MetaNetX MNXR102592.
- 1,2-Diacyl-sn-glycerol (dihexadec-9-enoyl, n-C16:1) + ATP => ADP + H+ + 1,2-dihexadec-9-enoyl-sn-glycerol 3-phosphate in the cytosol. Diacylglycerol kinase (n-C16:1), no gene assigned. MetaNetX MNXR97097.
- CTP + H+ + 1,2-dihexadec-9-enoyl-sn-glycerol 3-phosphate => CDP-1,2-dihexadec-9-enoylglycerol + Diphosphate in the cytosol. CDP-diacylglycerol synthetase (n-C16:1) (EC 2.7.7.41), encoded by k141_31_48. MetaNetX MNXR97159.
- CDP-1,2-dihexadec-9-enoylglycerol + Glycerol 3-phosphate => CMP + H+ + Phosphatidylglycerophosphate (dihexadec-9-enoyl, n-C16:1) in the cytosol. Phosphatidylglycerol synthase (n-C16:1) (EC 2.7.8.5), encoded by k141_31_116 or k141_58_31. MetaNetX MNXR102594.
- 1,2-Diacyl-sn-glycerol (dioctadecanoyl, n-C18:0) + ATP => ADP + H+ + 1,2-dioctadecanoyl-sn-glycerol 3-phosphate in the cytosol. Diacylglycerol kinase (n-C18:0), no gene assigned. MetaNetX MNXR97098.
- CTP + H+ + 1,2-dioctadecanoyl-sn-glycerol 3-phosphate => CDP-1,2-dioctadecanoylglycerol + Diphosphate in the cytosol. CDP-diacylglycerol synthetase (n-C18:0) (EC 2.7.7.41), encoded by k141_31_48. MetaNetX MNXR97160.
- CDP-1,2-dioctadecanoylglycerol + Glycerol 3-phosphate => CMP + H+ + Phosphatidylglycerophosphate (dioctadecanoyl, n-C18:0) in the cytosol. Phosphatidylglycerol synthase (n-C18:0) (EC 2.7.8.5), encoded by k141_31_116 or k141_58_31. MetaNetX MNXR102595.
- 1,2-Diacyl-sn-glycerol (dioctadec-11-enoyl, n-C18:1) + ATP => ADP + H+ + 1,2-dioctadec-11-enoyl-sn-glycerol 3-phosphate in the cytosol. Diacylglycerol kinase (n-C18:1), no gene assigned. MetaNetX MNXR97100.
- CTP + H+ + 1,2-dioctadec-11-enoyl-sn-glycerol 3-phosphate => CDP-1,2-dioctadec-11-enoylglycerol + Diphosphate in the cytosol. CDP-diacylglycerol synthetase (n-C18:1) (EC 2.7.7.41), encoded by k141_31_48. MetaNetX MNXR97161.
- CDP-1,2-dioctadec-11-enoylglycerol + Glycerol 3-phosphate => CMP + H+ + Phosphatidylglycerophosphate (dioctadec-11-enoyl, n-C18:1) in the cytosol. Phosphatidylglycerol synthase (n-C18:1) (EC 2.7.8.5), encoded by k141_31_116 or k141_58_31. MetaNetX MNXR102596.
- Dihydroxyacetone phosphate + H+ + NADH <=> Glycerol 3-phosphate + NAD+ in the cytosol. Glycerol 3 phosphate dehydrogenase  NAD (EC 1.1.1.8, 1.1.1.94), encoded by k141_36_177. Rhea 11092, 11093; KEGG R00842; MetaNetX MNXR99876.
- Dodecanoyl-ACP (n-C12:0ACP) + Glycerol 3-phosphate => 1-dodecanoyl-sn-glycerol 3-phosphate + Acyl carrier protein in the cytosol. Glycerol-3-phosphate acyltransferase (C12:0) (EC 2.3.1.15), no gene assigned. MetaNetX MNXR99854.
- 1-dodecanoyl-sn-glycerol 3-phosphate + Dodecanoyl-ACP (n-C12:0ACP) => Acyl carrier protein + 1,2-didodecanoyl-sn-glycerol 3-phosphate in the cytosol. 1-tetradecanoyl-sn-glycerol 3-phosphate O-acyltransferase (n-C12:0) (EC 2.3.1.51), encoded by k141_58_17. MetaNetX MNXR95558.
- CTP + H+ + 1,2-didodecanoyl-sn-glycerol 3-phosphate => CDP-1,2-didodecanoylglycerol + Diphosphate in the cytosol. CDP-diacylglycerol synthetase (n-C12:0) (EC 2.7.7.41), encoded by k141_31_48. MetaNetX MNXR97154.
- CDP-1,2-didodecanoylglycerol + Glycerol 3-phosphate => CMP + H+ + Phosphatidylglycerophosphate (didodecanoyl, n-C12:0) in the cytosol. Phosphatidylglycerol synthase (n-C12:0) (EC 2.7.8.5), encoded by k141_31_116 or k141_58_31. MetaNetX MNXR102589.
- Glycerol 3-phosphate + Cis-tetradec-7-enoyl-[acyl-carrier protein] (n-C14:1) => 1-tetradec-7-enoyl-sn-glycerol 3-phosphate + Acyl carrier protein in the cytosol. Glycerol-3-phosphate acyltransferase (C14:1) (EC 2.3.1.15), no gene assigned. MetaNetX MNXR99856.
- 1-tetradec-7-enoyl-sn-glycerol 3-phosphate + Cis-tetradec-7-enoyl-[acyl-carrier protein] (n-C14:1) => Acyl carrier protein + 1,2-ditetradec-7-enoyl-sn-glycerol 3-phosphate in the cytosol. 1-tetradec-7-enoyl-sn-glycerol 3-phosphate O-acyltransferase (n-C14:1) (EC 2.3.1.51), encoded by k141_58_17. MetaNetX MNXR95560.
- Glycerol 3-phosphate + Cis-hexadec-9-enoyl-[acyl-carrier protein] (n-C16:1) => 1-hexadec-9-enoyl-sn-glycerol 3-phosphate + Acyl carrier protein in the cytosol. Glycerol-3-phosphate acyltransferase (C16:1) (EC 2.3.1.15), no gene assigned. MetaNetX MNXR99859.
- 1-hexadec-9-enoyl-sn-glycerol 3-phosphate + Cis-hexadec-9-enoyl-[acyl-carrier protein] (n-C16:1) => Acyl carrier protein + 1,2-dihexadec-9-enoyl-sn-glycerol 3-phosphate in the cytosol. 1-hexadec-7-enoyl-sn-glycerol 3-phosphate O-acyltransferase (n-C16:1) (EC 2.3.1.51), encoded by k141_58_17. MetaNetX MNXR95564.
- Sn-Glycero-3-phosphocholine + H2O => Choline + Glycerol 3-phosphate + H+ in the cytosol. Glycerophosphodiester phosphodiesterase (Glycerophosphocholine) (EC 3.1.4.2, 3.1.4.46), encoded by k141_50_38. Rhea 16061, 16062; KEGG R01030; MetaNetX MNXR100410.
- Sn-Glycero-3-phosphoethanolamine + H2O => Ethanolamine + Glycerol 3-phosphate + H+ in the cytosol. Glycerophosphodiester phosphodiesterase (Glycerophosphoethanolamine) (EC 3.1.4.2, 3.1.4.46), encoded by k141_50_38. Rhea 29319, 29320; KEGG R01470; MetaNetX MNXR100411.
- Glycerophosphoserine + H2O => Glycerol 3-phosphate + H+ + L-Serine in the cytosol. Glycerophosphodiester phosphodiesterase (Glycerophosphoserine) (EC 3.1.4.46), encoded by k141_50_38. Rhea 29875, 29876; MetaNetX MNXR100412.
- Sn-Glycero-3-phospho-1-inositol + H2O => Glycerol 3-phosphate + H+ + Myo-Inositol in the cytosol. Glycerophosphodiester phosphodiesterase (Glycerophosphoinositol) (EC 3.1.4.44), encoded by k141_50_38. Rhea 16501, 16502; KEGG R01193; MetaNetX MNXR100414.
- 2-Acyl-sn-glycero-3-phosphoglycerol (n-C14:1) + H2O => Glycerophosphoglycerol + H+ + Tetradecenoate (n-C14:1) in the cytosol. Lysophospholipase L2 (2-acylglycerophosphoglycerol, n-C14:1), no gene assigned. MetaNetX MNXR101192.
- Glycerophosphoglycerol + H2O => Glycerol 3-phosphate + Glycerol + H+ in the cytosol. Glycerophosphodiester phosphodiesterase (Glycerophosphoglycerol) (EC 3.1.4.46), encoded by k141_50_38. MetaNetX MNXR100413.
- 2-Acyl-sn-glycero-3-phosphoethanolamine (n-C14:1) + ATP + Tetradecenoate (n-C14:1) => AMP + Phosphatidylethanolamine (ditetradec-7-enoyl, n-C14:1) + Diphosphate in the cytosol. 2-acyl-glycerophospho-ethanolamine acyltransferase (n-C14:1), encoded by k141_11_18. MetaNetX MNXR94759.
- 2-Acyl-sn-glycero-3-phosphoglycerol (n-C14:1) + ATP + Tetradecenoate (n-C14:1) => AMP + Phosphatidylglycerol (ditetradec-7-enoyl, n-C14:1) + Diphosphate in the cytosol. 2-acyl-glycerophospho-glycerol acyltransferase (n-C14:1), encoded by k141_11_18. MetaNetX MNXR94773.
- 2-Acyl-sn-glycero-3-phosphoglycerol (n-C16:1) + H2O => Glycerophosphoglycerol + H+ + Hexadecenoate (n-C16:1) in the cytosol. Lysophospholipase L2 (2-acylglycerophosphoglycerol, n-C16:1), no gene assigned. MetaNetX MNXR101194.
- 2-Acyl-sn-glycero-3-phosphoethanolamine (n-C16:1) + ATP + Hexadecenoate (n-C16:1) => AMP + Phosphatidylethanolamine (dihexadec-9enoyl, n-C16:1) + Diphosphate in the cytosol. 2-acyl-glycerophospho-ethanolamine acyltransferase (n-C16:1), encoded by k141_11_18. MetaNetX MNXR94761.
- 2-Acyl-sn-glycero-3-phosphoglycerol (n-C16:1) + ATP + Hexadecenoate (n-C16:1) => AMP + Phosphatidylglycerol (dihexadec-9-enoyl, n-C16:1) + Diphosphate in the cytosol. 2-acyl-glycerophospho-glycerol acyltransferase (n-C16:1), encoded by k141_11_18. MetaNetX MNXR94775.
- H2O + 1,2-ditetradec-7-enoyl-sn-glycerol 3-phosphate => 1,2-Diacyl-sn-glycerol (ditetradec-7-enoyl, n-C14:1) + Phosphate in the periplasm. Phosphatidate phosphatase (periplasmic, n-C14:1), no gene assigned. MetaNetX MNXR102349.
- H2O + 1,2-dihexadec-9-enoyl-sn-glycerol 3-phosphate => 1,2-Diacyl-sn-glycerol (dihexadec-9-enoyl, n-C16:1) + Phosphate in the periplasm. Phosphatidate phosphatase (periplasmic, n-C16:1), no gene assigned. MetaNetX MNXR102353.
- H2O + Phosphatidylglycerophosphate (didodecanoyl, n-C12:0) => Phosphatidylglycerol (didodecanoyl, n-C12:0) + Phosphate in the periplasm. Phosphatidylglycerol phosphate phosphatase (periplasm, n-C14:0) (EC 3.1.3.27), no gene assigned. MetaNetX MNXR102560.
- H2O + Phosphatidylglycerol (didodecanoyl, n-C12:0) => 2-Acyl-sn-glycero-3-phosphoglycerol (n-C12:0) + Dodecanoate (n-C12:0) + H+ in the periplasm. Phospholipase A1 (phosphatidylglycerol, n-C12:0) (periplasm), no gene assigned. MetaNetX MNXR102981.
- H2O + Phosphatidylglycerol (didodecanoyl, n-C12:0) => 1-Acyl-sn-glycero-3-phosphoglycerol (n-C12:0) + Dodecanoate (n-C12:0) + H+ in the periplasm. Phospholipase A2 (phosphatidylglycerol, n-C12:0) (periplasm), no gene assigned. MetaNetX MNXR103003.
- 1-Acyl-sn-glycero-3-phosphoglycerol (n-C12:0) + H2O => Dodecanoate (n-C12:0) + Glycerophosphoglycerol + H+ in the periplasm. Lysophospholipase L1 (2-acylglycerophosphoglycerol, n-C12:0) (periplasm), no gene assigned. MetaNetX MNXR101155.
- H2O + Phosphatidylglycerophosphate (ditetradecanoyl, n-C14:0) => Phosphatidylglycerol (ditetradecanoyl, n-C14:0) + Phosphate in the periplasm. Phosphatidylglycerol phosphate phosphatase (periplasm, n-C14:0), no gene assigned. MetaNetX MNXR102561.
- 2 Phosphatidylglycerol (ditetradecanoyl, n-C14:0) <=> Cardiolipin (tetratetradecanoyl, n-C14:0) + Glycerol in the periplasm. Cardiolipin synthase (periplasmic, n-C14:0), no gene assigned. MetaNetX MNXR96782.
- Cardiolipin (tetratetradecanoyl, n-C14:0) + H2O => H+ + 1,2-ditetradecanoyl-sn-glycerol 3-phosphate + Phosphatidylglycerol (ditetradecanoyl, n-C14:0) in the periplasm. Cardiolipin hydrolase (periplasm, n-C14:0), no gene assigned. MetaNetX MNXR96775.
- H2O + 1,2-ditetradecanoyl-sn-glycerol 3-phosphate => 1,2-Diacyl-sn-glycerol (ditetradecanoyl, n-C14:0) + Phosphate in the periplasm. Phosphatidate phosphatase (periplasmic, n-C14:0), no gene assigned. MetaNetX MNXR102348.
- H2O + Phosphatidylglycerol (ditetradecanoyl, n-C14:0) => 2-Acyl-sn-glycero-3-phosphoglycerol (n-C14:0) + H+ + Tetradecanoate (n-C14:0) in the periplasm. Phospholipase A1 (phosphatidylglycerol, n-C14:0) (periplasm), no gene assigned. MetaNetX MNXR102982.
- 2 Phosphatidylglycerol (dihexadecanoyl, n-C16:0) <=> Cardiolipin (tetrahexadecanoyl, n-C16:0) + Glycerol in the periplasm. Cardiolipin synthase (periplasmic, n-C16:0), no gene assigned. MetaNetX MNXR96784.
- Cardiolipin (tetrahexadecanoyl, n-C16:0) + H2O => H+ + 1,2-dihexadecanoyl-sn-glycerol 3-phosphate + Phosphatidylglycerol (dihexadecanoyl, n-C16:0) in the periplasm. Cardiolipin hydrolase (periplasm, n-C16:0), no gene assigned. MetaNetX MNXR96777.
- H2O + 1,2-dihexadecanoyl-sn-glycerol 3-phosphate => 1,2-Diacyl-sn-glycerol (dihexadecanoyl, n-C16:0) + Phosphate in the periplasm. Phosphatidate phosphatase (periplasmic, n-C16:0) (EC 3.1.3.4), no gene assigned. MetaNetX MNXR102350.
- H2O + Phosphatidylglycerol (dihexadecanoyl, n-C16:0) => 2-Acyl-sn-glycero-3-phosphoglycerol (n-C16:0) + H+ + Hexadecanoate (n-C16:0) in the periplasm. Phospholipase A1 (phosphatidylglycerol, n-C16:0) (periplasm), no gene assigned. MetaNetX MNXR102984.
- 2 Phosphatidylglycerol (dioctadecanoyl, n-C18:0) <=> Cardiolipin (tetraoctadecanoyl, n-C18:0) + Glycerol in the periplasm. Cardiolipin synthase (periplasmic, n-C18:0), no gene assigned. MetaNetX MNXR96787.
- Cardiolipin (tetraoctadecanoyl, n-C18:0) + H2O => H+ + 1,2-dioctadecanoyl-sn-glycerol 3-phosphate + Phosphatidylglycerol (dioctadecanoyl, n-C18:0) in the periplasm. Cardiolipin hydrolase (periplasm, n-C18:0), no gene assigned. MetaNetX MNXR96779.
- H2O + 1,2-dioctadecanoyl-sn-glycerol 3-phosphate => 1,2-Diacyl-sn-glycerol (dioctadecanoyl, n-C18:0) + Phosphate in the periplasm. Phosphatidate phosphatase (periplasmic, n-C18:0), no gene assigned. MetaNetX MNXR102354.
- H2O + Phosphatidylglycerol (dioctadecanoyl, n-C18:0) => 2-Acyl-sn-glycero-3-phosphoglycerol (n-C18:0) + H+ + Octadecanoate (n-C18:0) in the periplasm. Phospholipase A1 (phosphatidylglycerol, n-C18:0) (periplasm), no gene assigned. MetaNetX MNXR102986.
- 2 Phosphatidylglycerol (dioctadec-11-enoyl, n-C18:1) <=> Cardiolipin (tetraoctadec-11-enoyl, n-C18:1) + Glycerol in the periplasm. Cardiolipin synthase (periplasmic, n-C18:1), no gene assigned. MetaNetX MNXR96788.
- Cardiolipin (tetraoctadec-11-enoyl, n-C18:1) + H2O => H+ + 1,2-dioctadec-11-enoyl-sn-glycerol 3-phosphate + Phosphatidylglycerol (dioctadec-11-enoyl, n-C18:1) in the periplasm. Cardiolipin hydrolase (periplasm, n-C18:1), no gene assigned. MetaNetX MNXR96780.
- H2O + 1,2-dioctadec-11-enoyl-sn-glycerol 3-phosphate => 1,2-Diacyl-sn-glycerol (dioctadec-11-enoyl, n-C18:1) + Phosphate in the periplasm. Phosphatidate phosphatase (periplasmic, n-C18:1), no gene assigned. MetaNetX MNXR102356.
- H2O + Phosphatidylglycerol (dioctadec-11-enoyl, n-C18:1) => 2-Acyl-sn-glycero-3-phosphoglycerol (n-C18:1) + H+ + Octadecenoate (n-C18:1) in the periplasm. Phospholipase A1 (phosphatidylglycerol, n-C18:1) (periplasm), no gene assigned. MetaNetX MNXR102987.
- H2O + Phosphatidylglycerophosphate (ditetradec-7-enoyl, n-C14:1) => Phosphatidylglycerol (ditetradec-7-enoyl, n-C14:1) + Phosphate in the periplasm. Phosphatidylglycerol phosphate phosphatase (periplasm, n-C14:1), no gene assigned. MetaNetX MNXR102562.
- H2O + Phosphatidylglycerol (ditetradec-7-enoyl, n-C14:1) => 2-Acyl-sn-glycero-3-phosphoglycerol (n-C14:1) + H+ + Tetradecenoate (n-C14:1) in the periplasm. Phospholipase A1 (phosphatidylglycerol, n-C14:1) (periplasm), no gene assigned. MetaNetX MNXR102983.
- H2O + Phosphatidylglycerophosphate (dihexadecanoyl, n-C16:0) => Phosphatidylglycerol (dihexadecanoyl, n-C16:0) + Phosphate in the periplasm. Phosphatidylglycerol phosphate phosphatase (periplasm, n-C16:0) (EC 3.1.3.27), no gene assigned. MetaNetX MNXR102563.
- H2O + Phosphatidylglycerophosphate (dihexadec-9-enoyl, n-C16:1) => Phosphatidylglycerol (dihexadec-9-enoyl, n-C16:1) + Phosphate in the periplasm. Phosphatidylglycerol phosphate phosphatase (periplasm, n-C16:1) (EC 3.1.3.27), no gene assigned. MetaNetX MNXR102565.
- H2O + Phosphatidylglycerol (dihexadec-9-enoyl, n-C16:1) => 2-Acyl-sn-glycero-3-phosphoglycerol (n-C16:1) + H+ + Hexadecenoate (n-C16:1) in the periplasm. Phospholipase A1 (phosphatidylglycerol, n-C16:1) (periplasm), no gene assigned. MetaNetX MNXR102985.
- H2O + Phosphatidylglycerophosphate (dioctadecanoyl, n-C18:0) => Phosphatidylglycerol (dioctadecanoyl, n-C18:0) + Phosphate in the periplasm. Phosphatidylglycerol phosphate phosphatase (periplasm, n-C18:0) (EC 3.1.3.27), no gene assigned. MetaNetX MNXR102566.
- H2O + Phosphatidylglycerophosphate (dioctadec-11-enoyl, n-C18:1) => Phosphatidylglycerol (dioctadec-11-enoyl, n-C18:1) + Phosphate in the periplasm. Phosphatidylglycerol phosphate phosphatase (periplasm, n-C18:1) (EC 3.1.3.27), no gene assigned. MetaNetX MNXR102567.
- H2O + Phosphatidylethanolamine (didodecanoyl, n-C12:0) => 2-Acyl-sn-glycero-3-phosphoethanolamine (n-C12:0) + Dodecanoate (n-C12:0) + H+ in the periplasm. Phospholipase A1 (phosphatidylethanolamine, n-C12:0) (periplasm), no gene assigned. MetaNetX MNXR102974.
- H2O + Phosphatidylethanolamine (ditetradecanoyl, n-C14:0) => 2-Acyl-sn-glycero-3-phosphoethanolamine (n-C14:0) + H+ + Tetradecanoate (n-C14:0) in the periplasm. Phospholipase A1 (phosphatidylethanolamine, n-C14:0) (periplasm), no gene assigned. MetaNetX MNXR102975.
- H2O + Phosphatidylethanolamine (ditetradec-7-enoyl, n-C14:1) => 2-Acyl-sn-glycero-3-phosphoethanolamine (n-C14:1) + H+ + Tetradecenoate (n-C14:1) in the periplasm. Phospholipase A1 (phosphatidylethanolamine, n-C14:1) (periplasm), no gene assigned. MetaNetX MNXR102976.
- H2O + Phosphatidylethanolamine (dihexadecanoyl, n-C16:0) => 2-Acyl-sn-glycero-3-phosphoethanolamine (n-C16:0) + H+ + Hexadecanoate (n-C16:0) in the periplasm. Phospholipase A1 (phosphatidylethanolamine, n-C16:0) (periplasm) (EC 3.1.1.32), no gene assigned. MetaNetX MNXR102977.
- H2O + Phosphatidylethanolamine (dihexadec-9enoyl, n-C16:1) => 2-Acyl-sn-glycero-3-phosphoethanolamine (n-C16:1) + H+ + Hexadecenoate (n-C16:1) in the periplasm. Phospholipase A1 (phosphatidylethanolamine, n-C16:1) (periplasm), no gene assigned. MetaNetX MNXR102978.
- H2O + Phosphatidylethanolamine (dioctadecanoyl, n-C18:0) => 2-Acyl-sn-glycero-3-phosphoethanolamine (n-C18:0) + H+ + Octadecanoate (n-C18:0) in the periplasm. Phospholipase A1 (phosphatidylethanolamine, n-C18:0) (periplasm) (EC 3.1.1.32), no gene assigned. MetaNetX MNXR102979.
- H2O + Phosphatidylethanolamine (dioctadec-11-enoyl, n-C18:1) => 2-Acyl-sn-glycero-3-phosphoethanolamine (n-C18:1) + H+ + Octadecenoate (n-C18:1) in the periplasm. Phospholipase A1 (phosphatidylethanolamine, n-C18:1) (periplasm), no gene assigned. MetaNetX MNXR102980.
- H2O + 1,2-didodecanoyl-sn-glycerol 3-phosphate => 1-dodecanoyl-sn-glycerol 3-phosphate + Dodecanoate (n-C12:0) + H+ in the periplasm. Phospholipase A2 (phosphatidate, n-C12:0) (periplasm) (EC 3.1.1.4), no gene assigned. MetaNetX MNXR102989.
- 1-dodecanoyl-sn-glycerol 3-phosphate + H2O => Dodecanoate (n-C12:0) + Glycerol 3-phosphate + H+ in the periplasm. Lysophospholipase L1 (2-acylglycerophosphotidate, n-C12:0) (periplasm) (EC 3.1.1.5), no gene assigned. MetaNetX MNXR101141.

Genes: k141_11_18, k141_58_17, k141_12_42, k141_31_48, k141_36_177, k141_50_38, k141_31_116, k141_58_31